NT5051 (franciscozorrilla/melanie_screen_GEMs): Transport, extracellular
Organism: an organism or community that the file does not name
47 reactions and 19 genes.
The model file names no subsystems; reactions are grouped by the subsystem or pathway that their identifiers have in BiGG, VMH, KEGG or MetaCyc, so a group may be only a fragment of its pathway.

1. Acetaldehyde reversible transport
   Acetaldehyde [extracellular space] <-> Acetaldehyde [cytosol]
   Genes: none (spontaneous)

2. N-acetyl-D-mannosamine transport via PTS
   Phosphoenolpyruvate [cytosol] + N-Acetyl-D-mannosamine [extracellular space] -> N-Acetyl-D-mannosamine 6-phosphate [cytosol] + Pyruvate [cytosol]

3. D arabinose reversible transport
   D Arabinose [extracellular space] <-> D Arabinose [cytosol]

4. L-asparate transport via proton symport (3 H)
   L-Aspartate [extracellular space] + 3 H+ [extracellular space] -> L-Aspartate [cytosol] + 3 H+ [cytosol]
   Genes: NZ_JAHOKL010000001_1_111

5. Butyrate transport via proton symport, reversible
   Butyrate (n-C4:0) [extracellular space] + H+ [extracellular space] <-> Butyrate (n-C4:0) [cytosol] + H+ [cytosol]

6. Benzoate transport (diffusion)
   Benzoate [extracellular space] <-> Benzoate [cytosol]
   Genes: none (spontaneous)

7. CO2 transporter via diffusion
   CO2 [extracellular space] <-> CO2 [cytosol]
   Genes: none (spontaneous)

8. Deoxyadenosine transport in via proton symport
   Deoxyadenosine [extracellular space] + H+ [extracellular space] -> Deoxyadenosine [cytosol] + H+ [cytosol]
   Genes: NZ_JAHOKL010000001_1_420

9. Deoxycytidine transport in via proton symport
   Deoxycytidine [extracellular space] + H+ [extracellular space] -> Deoxycytidine [cytosol] + H+ [cytosol]
   Genes: NZ_JAHOKL010000001_1_420

10. Deoxyguanosine transport in via proton symport
   Deoxyguanosine [extracellular space] + H+ [extracellular space] -> Deoxyguanosine [cytosol] + H+ [cytosol]
   Genes: NZ_JAHOKL010000001_1_420

11. Deoxyinosine transport in via proton symport
   Deoxyinosine [extracellular space] + H+ [extracellular space] -> Deoxyinosine [cytosol] + H+ [cytosol]
   Genes: NZ_JAHOKL010000001_1_420

12. Deoxyribose transport via ABC system
   ATP [cytosol] + H2O [cytosol] + Deoxyribose [extracellular space] -> ADP [cytosol] + H+ [cytosol] + Phosphate [cytosol] + Deoxyribose [cytosol]
   Genes: NZ_JAHOKL010000016_1_33

13. Deoxyuridine transport in via proton symport
   Deoxyuridine [extracellular space] + H+ [extracellular space] -> Deoxyuridine [cytosol] + H+ [cytosol]
   Genes: NZ_JAHOKL010000001_1_420

14. Ethanolamine transport via diffusion  extracellular
   Ethanolamine [extracellular space] <-> Ethanolamine [cytosol]

15. L-fucose transport via proton symport
   L-Fucose [extracellular space] + H+ [extracellular space] <-> L-Fucose [cytosol] + H+ [cytosol]
   Genes: NZ_JAHOKL010000006_1_60

16. Fumarate transport via proton symport (3 H)
   Fumarate [extracellular space] + 3 H+ [extracellular space] -> Fumarate [cytosol] + 3 H+ [cytosol]
   Genes: NZ_JAHOKL010000001_1_111

17. D-glucose transport in via proton symport
   D-Glucose [extracellular space] + H+ [extracellular space] -> D-Glucose [cytosol] + H+ [cytosol]
   Genes: NZ_JAHOKL010000007_1_116

18. Glycolate transport via proton symport, reversible
   Glycolate [extracellular space] + H+ [extracellular space] <-> Glycolate [cytosol] + H+ [cytosol]

19. Guanosine transport in via proton symport
   Guanosine [extracellular space] + H+ [extracellular space] -> Guanosine [cytosol] + H+ [cytosol]
   Genes: NZ_JAHOKL010000001_1_420

20. Glutathione transport
   Reduced glutathione [extracellular space] -> Reduced glutathione [cytosol]

21. H2O transport via diffusion
   H2O [extracellular space] <-> H2O [cytosol]
   Genes: NZ_JAHOKL010000009_1_66 (can also be spontaneous)

22. H2St
   Hydrogen sulfide [extracellular space] <-> Hydrogen sulfide [cytosol]
   Genes: none (spontaneous)

23. Potassium reversible transport  via proton symport
   H+ [extracellular space] + Potassium [extracellular space] -> H+ [cytosol] + Potassium [cytosol]
   Genes: NZ_JAHOKL010000001_1_256 or NZ_JAHOKL010000004_1_159 or NZ_JAHOKL010000004_1_160 or NZ_JAHOKL010000005_1_106

24. Lactose transport via proton symport
   H+ [extracellular space] + Lactose [extracellular space] <-> H+ [cytosol] + Lactose [cytosol]

25. L lactate reversible transport via proton symport
   H+ [extracellular space] + L-Lactate [extracellular space] <-> H+ [cytosol] + L-Lactate [cytosol]

26. Malate transport via proton symport (3 H)
   3 H+ [extracellular space] + L-Malate [extracellular space] -> 3 H+ [cytosol] + L-Malate [cytosol]
   Genes: NZ_JAHOKL010000001_1_111

27. Maltopentaose transport via ABC system
   ATP [cytosol] + H2O [cytosol] + Maltopentaose [extracellular space] -> ADP [cytosol] + H+ [cytosol] + Maltopentaose [cytosol] + Phosphate [cytosol]

28. Maltotetraose transport via ABC system, EC 3.6.3
   ATP [cytosol] + H2O [cytosol] + Maltotetraose [extracellular space] -> ADP [cytosol] + H+ [cytosol] + Maltotetraose [cytosol] + Phosphate [cytosol]

29. Melibiose transport in via symport
   H+ [extracellular space] + Melibiose [extracellular space] -> H+ [cytosol] + Melibiose [cytosol]

30. Nicotinic acid transport
   Nicotinate [extracellular space] -> Nicotinate [cytosol]

31. Sodium proton antiporter  HNA is 11
   Sodium [cytosol] + H+ [extracellular space] -> H+ [cytosol] + Sodium [extracellular space]
   Genes: NZ_JAHOKL010000007_1_94 or NZ_JAHOKL010000011_1_32 or NZ_JAHOKL010000015_1_34 or NZ_JAHOKL010000016_1_42

32. Ammonia reversible transport
   Ammonium [extracellular space] <-> Ammonium [cytosol]
   Genes: NZ_JAHOKL010000016_1_13 (can also be spontaneous)

33. NO transport (diffusion)
   Nitric oxide [extracellular space] <-> Nitric oxide [cytosol]

34. O2 transport  diffusion
   O2 [extracellular space] <-> O2 [cytosol]
   Genes: none (spontaneous)

35. Phosphate reversible transport via symport
   H+ [extracellular space] + Phosphate [extracellular space] <-> H+ [cytosol] + Phosphate [cytosol]
   Genes: NZ_JAHOKL010000005_1_190 or NZ_JAHOKL010000011_1_67

36. Pantothenate reversible transport via proton symport
   H+ [extracellular space] + (R)-Pantothenate [extracellular space] <-> H+ [cytosol] + (R)-Pantothenate [cytosol]

37. L proline reversible transport via proton symport
   H+ [extracellular space] + L-Proline [extracellular space] <-> H+ [cytosol] + L-Proline [cytosol]
   Genes: NZ_JAHOKL010000003_1_204

38. Na+/Proline-L symporter
   Sodium [extracellular space] + L-Proline [extracellular space] -> Sodium [cytosol] + L-Proline [cytosol]
   Genes: NZ_JAHOKL010000002_1_218

39. Putrescine/ornithine antiporter
   Ornithine [cytosol] + Putrescine [extracellular space] <-> Putrescine [cytosol] + Ornithine [extracellular space]

40. Pyridoxine transport via diffusion
   Pyridoxine [extracellular space] <-> Pyridoxine [cytosol]

41. Spermidine transport out via proton antiport
   Spermidine [cytosol] + H+ [extracellular space] -> H+ [cytosol] + Spermidine [extracellular space]

42. L sorbose reversible transport
   L Sorbose [extracellular space] <-> L Sorbose [cytosol]

43. Succintate transport via proton symport (3 H)
   3 H+ [extracellular space] + Succinate [extracellular space] -> 3 H+ [cytosol] + Succinate [cytosol]
   Genes: NZ_JAHOKL010000001_1_111

44. Succinate transport via proton symport
   H+ [extracellular space] + Succinate [extracellular space] <-> H+ [cytosol] + Succinate [cytosol]
   Genes: NZ_JAHOKL010000001_1_111

45. Urea transport via facilitate diffusion
   Urea [extracellular space] <-> Urea [cytosol]

46. Uridine transport in via proton symport
   H+ [extracellular space] + Uridine [extracellular space] -> H+ [cytosol] + Uridine [cytosol]
   Genes: NZ_JAHOKL010000001_1_420

47. Xanthosine transport in via proton symport
   H+ [extracellular space] + Xanthosine [extracellular space] <-> H+ [cytosol] + Xanthosine [cytosol]
   Genes: NZ_JAHOKL010000001_1_420